stearate biosynthesis III (fungi) in an organism or community that the file does not name
Subsystem of R_gnavus (DriesClose/Validation-PaRMMoSaHN), a genome-scale metabolic model of an organism or community that the file does not name. It holds 42 reactions and 9 genes.

- H2O + Palmitoyl-CoA => H+ + CoA + Palmitate in the cytosol. Palmitoyl-CoA hydrolase (EC 3.1.2.2), no gene assigned.
- H+ + NADH + But-2-enoyl-[acyl-carrier protein] => NAD + Butyryl-ACP in the cytosol. Butyryl-[acyl-carrier protein]:malonyl-CoA C-acyltransferase(decarboxylating, oxoacyl- and enoyl-reducing) (EC 1.3.1.9), encoded by BPNJPA_01110 or BPNJPA_01115 or BPNJPA_01120 or BPNJPA_11620 or BPNJPA_12685.
- H+ + Butyryl-ACP + Malonyl-acyl-carrierprotein- => CO2 + 3-Oxohexanoyl-[acp] + ACP in the cytosol. butyryl-[acyl-carrier protein]:malonyl-[acyl-carrier-protein] C-acyltransferase (decarboxylating) (EC 2.3.1.179, 2.3.1.41), encoded by BPNJPA_01105 or BPNJPA_01110 or BPNJPA_01115 or BPNJPA_01130 or BPNJPA_11620 or BPNJPA_12685.
- NADP + D-3-Hydroxyhexanoyl-[acp] <=> H+ + NADPH + 3-Oxohexanoyl-[acp] in the cytosol. (3R)-3-Hydroxyhexanoyl-[acyl-carrier-protein]:NADP+ oxidoreductase (EC 2.3.1.85, 2.3.1.86), encoded by BPNJPA_01110 or BPNJPA_01115 or BPNJPA_11620 or BPNJPA_12635 or BPNJPA_12685.
- Acetyl-CoA + ACP <=> CoA + Acetyl-ACP in the cytosol. acetyl-CoA:[acyl-carrier-protein] S-acetyltransferase (EC 2.3.1.180), encoded by BPNJPA_01110 or BPNJPA_01115 or BPNJPA_01130 or BPNJPA_11620 or BPNJPA_12685.
- H+ + Malonyl-acyl-carrierprotein- + Acetyl-ACP => CO2 + Acetoacetyl-ACP + ACP in the cytosol. Acyl-[acyl-carrier-protein]:malonyl-[acyl-carrier-protein] C-acyltransferase (decarboxylating) (EC 2.3.1.179, 2.3.1.41), encoded by BPNJPA_01105 or BPNJPA_01110 or BPNJPA_01115 or BPNJPA_01130 or BPNJPA_11620 or BPNJPA_12685.
- NADP + (R)-3-Hydroxybutanoyl-[acyl-carrier protein] <=> H+ + NADPH + Acetoacetyl-ACP in the cytosol. (3R)-3-Hydroxybutanoyl-[acyl-carrier protein]:NADP+ oxidoreductase (EC 2.3.1.85, 2.3.1.86), encoded by BPNJPA_01110 or BPNJPA_01115 or BPNJPA_11620 or BPNJPA_12635 or BPNJPA_12685.
- Malonyl-CoA + ACP => CoA + Malonyl-acyl-carrierprotein- in the cytosol. Malonyl-CoA:[acyl-carrier-protein] S-malonyltransferase (EC 2.3.1.85, 2.3.1.86), encoded by BPNJPA_01110 or BPNJPA_01115 or BPNJPA_11620 or BPNJPA_12685.
- H+ + Octanoyl-ACP + Malonyl-acyl-carrierprotein- => CO2 + 3-oxodecanoyl-acp + ACP in the cytosol. Octanoyl-[acyl-carrier protein]:malonyl-[acyl-carrier-protein] C-acyltransferase (decarboxylating) (EC 2.3.1.179, 2.3.1.41), encoded by BPNJPA_01105 or BPNJPA_01110 or BPNJPA_01115 or BPNJPA_01130 or BPNJPA_11620 or BPNJPA_12685.
- H+ + NADPH + 3-oxodecanoyl-acp => NADP + (R)-3-Hydroxydecanoyl-[acyl-carrier protein] in the cytosol. (3R)-3-Hydroxydecanoyl-[acyl-carrier-protein]:NADP+ oxidoreductase (EC 2.3.1.85, 2.3.1.86), encoded by BPNJPA_01110 or BPNJPA_01115 or BPNJPA_11620 or BPNJPA_12635 or BPNJPA_12685.
- (R)-3-Hydroxydecanoyl-[acyl-carrier protein] <=> H2O + (2E)-Decenoyl-[acp] in the cytosol. (3R)-3-Hydroxybutanoyl-[acyl-carrier-protein] hydro-lyase (EC 2.3.1.85, 2.3.1.86), encoded by BPNJPA_01095 or BPNJPA_01110 or BPNJPA_01115 or BPNJPA_11620 or BPNJPA_12685.
- H+ + NADH + (2E)-Decenoyl-[acp] => NAD + Decanoyl-ACP in the cytosol. Decanoyl-[acyl-carrier protein]:malonyl-CoA C-acyltransferase(decarboxylating, oxoacyl- and enoyl-reducing) (EC 1.3.1.9), encoded by BPNJPA_01110 or BPNJPA_01115 or BPNJPA_01120 or BPNJPA_11620 or BPNJPA_12685.
- H+ + Decanoyl-ACP + Malonyl-acyl-carrierprotein- => CO2 + 3-oxododecanoyl-acp + ACP in the cytosol. Decanoyl-[acyl-carrier protein]:malonyl-[acyl-carrier-protein] C-acyltransferase (decarboxylating) (EC 2.3.1.179, 2.3.1.41), encoded by BPNJPA_01105 or BPNJPA_01110 or BPNJPA_01115 or BPNJPA_01130 or BPNJPA_11620 or BPNJPA_12685.
- NADP + D-3-Hydroxydodecanoyl-[acp] <=> H+ + NADPH + 3-oxododecanoyl-acp in the cytosol. (3R)-3-Hydroxydodecanoyl-[acyl-carrier-protein]:NADP+ oxidoreductase (EC 2.3.1.85, 2.3.1.86), encoded by BPNJPA_01110 or BPNJPA_01115 or BPNJPA_11620 or BPNJPA_12635 or BPNJPA_12685.
- H+ + Myristoyl-ACP + Malonyl-acyl-carrierprotein- => CO2 + 3-oxohexadecanoyl-acp + ACP in the cytosol. Tetradecanoyl-[acyl-carrier protein]:malonyl-[acyl-carrier-protein] C-acyltransferase (decarboxylating) (EC 2.3.1.179, 2.3.1.41), encoded by BPNJPA_01105 or BPNJPA_01110 or BPNJPA_01115 or BPNJPA_01130 or BPNJPA_11620 or BPNJPA_12685.
- NADP + R-3-hydroxypalmitoyl-acyl-carrierprotein- <=> H+ + NADPH + 3-oxohexadecanoyl-acp in the cytosol. (3R)-3-Hydroxypalmitoyl-[acyl-carrier-protein]:NADP+ oxidoreductase (EC 2.3.1.85, 2.3.1.86), encoded by BPNJPA_01110 or BPNJPA_01115 or BPNJPA_11620 or BPNJPA_12635 or BPNJPA_12685.
- H+ + Dodecanoyl-ACP + Malonyl-acyl-carrierprotein- => CO2 + 3-oxotetradecanoyl-acp + ACP in the cytosol. dodecanoyl-[acyl-carrier-protein]:malonyl-[acyl-carrier-protein] C-acyltransferase (decarboxylating) (EC 2.3.1.179, 2.3.1.41), encoded by BPNJPA_01105 or BPNJPA_01110 or BPNJPA_01115 or BPNJPA_01130 or BPNJPA_11620 or BPNJPA_12685.
- NADP + HMA <=> H+ + NADPH + 3-oxotetradecanoyl-acp in the cytosol. (3R)-3-Hydroxytetradecanoyl-[acyl-carrier-protein]:NADP+ oxidoreductase (EC 2.3.1.85, 2.3.1.86), encoded by BPNJPA_01110 or BPNJPA_01115 or BPNJPA_11620 or BPNJPA_12635 or BPNJPA_12685.
- H+ + Hexanoyl-ACP + Malonyl-acyl-carrierprotein- => CO2 + 3-oxooctanoyl-acp + ACP in the cytosol. hexanoyl-[acyl-carrier protein]:malonyl-[acyl-carrier-protein] C-acyltransferase (decarboxylating) (EC 2.3.1.179, 2.3.1.41), encoded by BPNJPA_01105 or BPNJPA_01110 or BPNJPA_01115 or BPNJPA_01130 or BPNJPA_11620 or BPNJPA_12685.
- NADP + (R)-3-Hydroxyoctanoyl-[acyl-carrier protein] <=> H+ + NADPH + 3-oxooctanoyl-acp in the cytosol. (3R)-3-Hydroxyoctanoyl-[acyl-carrier-protein]:NADP+ oxidoreductase (EC 2.3.1.85, 2.3.1.86), encoded by BPNJPA_01110 or BPNJPA_01115 or BPNJPA_11620 or BPNJPA_12635 or BPNJPA_12685.
- H+ + NADH + (2E)-Dodecenoyl-[acp] => NAD + Dodecanoyl-ACP in the cytosol. Dodecanoyl-[acyl-carrier protein]:malonyl-CoA C-acyltransferase(decarboxylating, oxoacyl- and enoyl-reducing) (EC 1.3.1.9), encoded by BPNJPA_01110 or BPNJPA_01115 or BPNJPA_01120 or BPNJPA_11620 or BPNJPA_12685.
- D-3-Hydroxyhexanoyl-[acp] <=> H2O + (2E)-Hexenoyl-[acp] in the cytosol. (3R)-3-Hydroxybutanoyl-[acyl-carrier-protein] hydro-lyase (EC 2.3.1.85, 2.3.1.86), encoded by BPNJPA_01095 or BPNJPA_01110 or BPNJPA_01115 or BPNJPA_11620 or BPNJPA_12685.
- H+ + NADH + (2E)-Hexenoyl-[acp] => NAD + Hexanoyl-ACP in the cytosol. Hexanoyl-[acyl-carrier protein]:malonyl-CoA C-acyltransferase(decarboxylating, oxoacyl- and enoyl-reducing) (EC 1.3.1.9), encoded by BPNJPA_01110 or BPNJPA_01115 or BPNJPA_01120 or BPNJPA_11620 or BPNJPA_12685.
- R-3-hydroxypalmitoyl-acyl-carrierprotein- <=> H2O + (2E)-Hexadecenoyl-[acp] in the cytosol. (3R)-3-Hydroxypalmitoyl-[acyl-carrier-protein] hydro-lyase (EC 2.3.1.85, 2.3.1.86), encoded by BPNJPA_01095 or BPNJPA_01110 or BPNJPA_01115 or BPNJPA_11620 or BPNJPA_12685.
- H+ + NADH + (2E)-Hexadecenoyl-[acp] => NAD + hexadecanoyl-acp in the cytosol. Hexadecanoyl-[acyl-carrier protein]:malonyl-CoA C-acyltransferase(decarboxylating, oxoacyl- and enoyl-reducing) (EC 1.3.1.9), encoded by BPNJPA_01110 or BPNJPA_01115 or BPNJPA_01120 or BPNJPA_11620 or BPNJPA_12685.
- (R)-3-Hydroxyoctanoyl-[acyl-carrier protein] => H2O + (2E)-Octenoyl-[acp] in the cytosol. (3R)-3-Hydroxybutanoyl-[acyl-carrier-protein] hydro-lyase (EC 2.3.1.85, 2.3.1.86), encoded by BPNJPA_01095 or BPNJPA_01110 or BPNJPA_01115 or BPNJPA_11620 or BPNJPA_12685.
- H+ + NADH + (2E)-Octenoyl-[acp] => NAD + Octanoyl-ACP in the cytosol. Octanoyl-[acyl-carrier protein]:malonyl-CoA C-acyltransferase(decarboxylating, oxoacyl- and enoyl-reducing) (EC 1.3.1.9), encoded by BPNJPA_01110 or BPNJPA_01115 or BPNJPA_01120 or BPNJPA_11620 or BPNJPA_12685.
- HMA <=> H2O + (2E)-Tetradecenoyl-[acp] in the cytosol. (3R)-3-Hydroxypalmitoyl-[acyl-carrier-protein] hydro-lyase (EC 2.3.1.85, 2.3.1.86), encoded by BPNJPA_01095 or BPNJPA_01110 or BPNJPA_01115 or BPNJPA_11620 or BPNJPA_12685.
- H+ + NADH + (2E)-Tetradecenoyl-[acp] => NAD + Myristoyl-ACP in the cytosol. Tetradecanoyl-[acyl-carrier protein]:malonyl-CoA C-acyltransferase(decarboxylating, oxoacyl- and enoyl-reducing) (EC 1.3.1.9), encoded by BPNJPA_01110 or BPNJPA_01115 or BPNJPA_01120 or BPNJPA_11620 or BPNJPA_12685.
- H2O + Decanoyl-CoA => H+ + CoA + Decanoate in the cytosol. decanoyl-CoA hydrolase (EC 3.1.2.2), no gene assigned.
- H2O + Lauroyl-CoA => H+ + CoA + ddca in the cytosol. lauroyl-CoA hydrolase (EC 3.1.2.2), no gene assigned.
- H2O + Myristoyl-CoA => H+ + CoA + Myristic acid in the cytosol. myristoyl-CoA hydrolase (EC 3.1.2.2), no gene assigned.
- H2O + strcoa => H+ + CoA + ocdca in the cytosol. Stearoyl-CoA hydrolase (EC 3.1.2.2), no gene assigned.
- H2O + Icosanoyl-CoA => 2 H+ + CoA + Arachidic acid in the cytosol. Icosanoyl-CoA hydrolase (EC 3.1.2.2), no gene assigned.
- H2O + Oleoyl-CoA => H+ + CoA + Oleate in the cytosol. Oleoyl-CoA hydrolase (EC 3.1.2.2), no gene assigned.
- H2O + Linoleoyl-CoA => 2 H+ + CoA + Linoleate in the cytosol. Linoleoyl-CoA hydrolase (EC 3.1.2.2), no gene assigned.
- H2O + alpha-Linolenoyl-CoA => 2 H+ + CoA + Linolenate in the cytosol. rxn11713 (EC 3.1.2.2), no gene assigned.
- H2O + (5Z,8Z,11Z,14Z,17Z)-Icosapentaenoyl-CoA => 2 H+ + CoA + Eicosapentaenoic acid in the cytosol. rxn11714 (EC 3.1.2.2), no gene assigned.
- H2O + (4Z,7Z,10Z,13Z,16Z,19Z)-Docosahexaenoyl-CoA => 2 H+ + CoA + Docosahexaenoic acid in the cytosol. rxn11715 (EC 3.1.2.2), no gene assigned.
- H2O + gamma-Linolenoyl-CoA => 2 H+ + CoA + Gamolenic acid in the cytosol. rxn11716 (EC 3.1.2.2), no gene assigned.
- H2O + 8,11,14-Icosatrienoyl-CoA => 2 H+ + CoA + 8,11,14-Icosatrienoate in the cytosol. rxn11717 (EC 3.1.2.2), no gene assigned.
- H2O + Arachidonyl-CoA => 2 H+ + CoA + Arachidonate in the cytosol. rxn11718 (EC 3.1.2.2), no gene assigned.